Pyrimidine catabolism in Escherichia coli PA13
Subsystem of AGORA2 Escherichia coli PA13, a genome-scale metabolic model of Escherichia coli PA13, version 2.01. It holds 12 reactions and 7 genes.

reaction | equation | compartment | EC | gene rule | PMID
Cytosine Deaminase | cytosine + H2O + H+ → Ammonium + uracil | cytosol | 3.5.4.1 | BC07_RS21990 | -
Pyrimidine-Nucleoside Phosphorylase (Uracil) | phosphate + Uridine ⇌ alpha-D-Ribose 1-phosphate + uracil | cytosol | 2.4.2.2, 2.4.2.3 | BC07_RS03595 | -
DUTP Diphosphatase | dUTP + H2O → dUMP + H+ + Diphosphate | cytosol | 3.6.1.-, 3.6.1.23, 3.6.1.9 | BC07_RS04745 | -
5-Nucleotidase (dUMP) | dUMP + H2O → Deoxyuridine + phosphate | cytosol | 3.1.3.5, 3.1.3.89 | BC07_RS21275 or BC07_RS08930 | -
5-Methylcytosine aminohydrolase | 5-Methylcytosine + H2O + H+ → Ammonium + Thymine | cytosol | 3.5.4.1 | BC07_RS21990 | -
Thymidine Phosphorylase | phosphate + Thymidine ⇌ 2-Deoxy-D-ribose 1-phosphate + Thymine | cytosol | 2.4.2.2, 2.4.2.4 | BC07_RS01000 | -
5-Nucleotidase (UMP) | H2O + UMP → phosphate + Uridine | cytosol | 3.1.3.5 | BC07_RS21275 | -
5-Nucleotidase (dCMP) | dCMP + H2O → Deoxycytidine + phosphate | cytosol | 3.1.3.5, 3.1.3.89 | BC07_RS21275 | -
Deoxycytidine Deaminase | Deoxycytidine + H2O + H+ → Deoxyuridine + Ammonium | cytosol | 3.5.4.5 | BC07_RS11900 | -
5-Nucleotidase (CMP) | CMP + H2O → Cytidine + phosphate | cytosol | 3.1.3.5, 3.1.3.91 | BC07_RS21275 | -
Cytidine Deaminase | Cytidine + H2O + H+ → Ammonium + Uridine | cytosol | 3.5.4.5 | BC07_RS11900 | -
5-Nucleotidase (dTMP) | dTMP + H2O → phosphate + Thymidine | cytosol | 3.1.3.35, 3.1.3.5, 3.1.3.89 | BC07_RS21275 | -

Genes: BC07_RS21990, BC07_RS11900, BC07_RS04745, BC07_RS21275, BC07_RS08930, BC07_RS03595, BC07_RS01000